AGORA2 Bacillus cereus ATCC 10987: N-glycan degradation
Organism: Bacillus cereus ATCC 10987
4 reactions and 4 genes.

1. CMP-N-acetylneuraminate:alpha-N-acetylneuraminyl-2,3-beta-D-galactoside alpha-2,8-N-acetylneuraminyltransferase
   CMP-N-acetyl-beta-neuraminate(2-) + alpha-N-acetylneuraminosyl-(2->3)-beta-D-galactosyl-(1->4)-beta-D-glucosylceramide(1-) ⇌ CMP + GD3 + H+  (cytosol)
   Genes: BCE_RS20370

2. CMP-N-acetylneuraminate:alpha-N-acetylneuraminyl-2,3-beta-D-galactoside alpha-2,8-N-acetylneuraminyltransferase
   alpha-N-Acetylneuraminyl-2,3-beta-D-galactosyl-R + CMP-N-acetyl-beta-neuraminate(2-) ⇌ alpha-N-Acetylneuraminyl-2,8-alpha-N-acetylneuraminyl-2,3-beta-D- galactosyl-R + CMP + H+  (cytosol)
   Genes: BCE_RS20370

3. Acyl-CoA:beta-D-galactoside 6-acetyltransferase
   Acetyl-CoA + beta-D-Galactoside ⇌ 6-Acetyl-beta-D-galactoside + CoA  (cytosol)
   Genes: WP_033665354.1

4. D-Galactosyl-N-acetyl-D-galactosaminyl-(N-acetylneuraminyl)-D- galactosyl-D-glucosylceramide galactohydrolase
   ganglioside GM1 + H2O ⇌ N-Acetyl-D-galactosaminyl-1,4-beta-N-acetylneuraminyl-2,3-alpha-D- galactosyl-1,4-beta-D-glucosylceramide + D-Galactose  (cytosol)
   Genes: BCE_RS01695 or BCE_RS01765

Genes: BCE_RS20370, WP_033665354.1, BCE_RS01695, BCE_RS01765